Lysine degradation in Orientia tsutsugamushi (strain Ikeda)
Subsystem of Path2Models BMID000000141817, a genome-scale metabolic model of Orientia tsutsugamushi (strain Ikeda). It holds 2 reactions and 2 genes.
The model assigns no subsystems; reactions are grouped by the KEGG pathway of their KEGG reaction, so a group may be only a fragment of its pathway. Arrows are two-way because the pipeline did not curate directions.

1. 2-Oxoadipate:lipoamde 2-oxidoreductase(decarboxylating and acceptor-succinylating), EC 1.2.4.2
   2 H(+) + 2-oxoadipate(2-) + Enzyme N6-(lipoyl)lysine <=> CO(2) + [Dihydrolipoyllysine-residue succinyltransferase] S-glutaryldihydrolipoyllysine  (intracellular)
   Genes: OTT_0628

2. Glutaryl-CoA:dihydrolipoamide S-succinyltransferase, EC 2.3.1.61
   dihydrolipoylprotein + glutaryl-CoA(5-) <=> CoA + [Dihydrolipoyllysine-residue succinyltransferase] S-glutaryldihydrolipoyllysine  (intracellular)
   Genes: OTT_0629

Genes: OTT_0628, OTT_0629